phenylethanol biosynthesis in an organism or community that the file does not name
Subsystem of miBC2022_Anaerocaecibacter_muris_CLA_AA_M11-draft (thh32/MiMiC2), a genome-scale metabolic model of an organism or community that the file does not name. It holds 5 reactions and 3 genes.

1. Propane-1,3-diol:NAD+ 1-oxidoreductase, EC 1.1.1.202
   H+ + NADH + Propanal <-> NAD + Optal  (cytosol)
   Genes: NODE_8_length_73368_cov_449.581640_65872_64730 or NODE_9_length_69915_cov_456.240528_41235_38671

2. Tyramine:oxygen oxidoreductase(deaminating)(flavin-containing), EC 1.4.3.4, 1.4.3.9
   H2O + O2 + Tyramine -> H2O2 + NH3 + 4-Hydroxyphenylacetaldehyde  (cytosol)
   Genes: NODE_4_length_245957_cov_455.858618_52632_51562

3. Aminoacetone:oxygen oxidoreductase(deaminating)(flavin-containing), EC 1.4.3.4, 1.4.3.9
   H2O + O2 + Aminoacetone -> H2O2 + NH3 + 2-Oxopropanal  (cytosol)
   Genes: NODE_4_length_245957_cov_455.858618_52632_51562

4. Phenethylamine:oxygen oxidoreductase (deaminating), EC 1.4.3.4, 1.4.3.9
   H2O + O2 + Phenethylamine -> H2O2 + NH3 + alpha-Tolualdehyde  (cytosol)
   Genes: NODE_4_length_245957_cov_455.858618_52632_51562

5. 4-(2-Aminoethyl)-1,2-benzenediol:oxygen oxidoreductase(deaminating)(flavin-containing), EC 1.4.3.4, 1.4.3.9
   H2O + O2 + Dopamine -> H2O2 + NH3 + Protocatechuatealdehyde  (cytosol)
   Genes: NODE_4_length_245957_cov_455.858618_52632_51562